KBase model GCF_000015025.1: Inorganic Ion Transport and Metabolism
Organism: Acidothermus cellulolyticus 11B
6 reactions and 11 genes.
The model file names no subsystems; reactions are grouped by the subsystem or pathway that their identifiers have in BiGG, VMH, KEGG or MetaCyc, so a group may be only a fragment of its pathway.

- H+ [extracellular space] + Nitrite [extracellular space] <-> H+ [cytosol] + Nitrite [cytosol]. nitrite transport in via proton symport, reversible, encoded by ACEL_RS09020.
- H2O [cytosol] + ATP [cytosol] + Cd2+ [cytosol] -> ADP [cytosol] + Phosphate [cytosol] + H+ [cytosol] + Cd2+ [extracellular space]. Cadmium-translocating P-type ATPase (EC 3.6.3.3, 3.6.3.46, 3.A.3.-.-), encoded by ACEL_RS08520.
- H2O [cytosol] + ATP [cytosol] + Phosphate [extracellular space] <-> ADP [cytosol] + 2 Phosphate [cytosol] + H+ [cytosol]. phosphate-transporting ATPase (EC 3.6.3.27, 3.A.1.7.-, 7.3.2.1), encoded by ACEL_RS00500 and ACEL_RS00490 and ACEL_RS00495 and ACEL_RS00485 and ACEL_RS11265.
- H2O [cytosol] + ATP [cytosol] + Zn2+ [extracellular space] -> ADP [cytosol] + Phosphate [cytosol] + Zn2+ [cytosol] + H+ [cytosol]. zinc transport via ABC system (EC 3.A.1.15.-, 7.2.2.s), encoded by ACEL_RS10805 and ACEL_RS10810 and ACEL_RS10820 and ACEL_RS10815.
- H2O [cytosol] + ATP [cytosol] + fe3 [extracellular space] -> ADP [cytosol] + Phosphate [cytosol] + H+ [cytosol] + fe3 [cytosol]. ATP phosphohydrolase (ferric-ion-transporting) (EC 3.6.3.30, 7.2.2.e), no gene assigned.
- H2O [cytosol] + ATP [cytosol] + Hg2+ [cytosol] -> ADP [cytosol] + Phosphate [cytosol] + H+ [cytosol] + Hg2+ [extracellular space]. Mercury (Hg+2) ABC transporter, encoded by ACEL_RS08520.

Genes: ACEL_RS09020, ACEL_RS08520, ACEL_RS00500, ACEL_RS00490, ACEL_RS00495, ACEL_RS00485, ACEL_RS11265, ACEL_RS10805, ACEL_RS10810, ACEL_RS10820, ACEL_RS10815